Xenobiotics metabolism in Escherichia coli HM65
Subsystem of AGORA2 Escherichia coli HM65, a genome-scale metabolic model of Escherichia coli HM65, version 2.01. It holds 34 reactions and 42 genes.

reaction | equation | compartment | EC | gene rule | PMID
2-Aryl-2-methylmalonate carboxy-lyase | 2-Aryl-2-methylmalonate + proton <=> 2-Arylpropionate + Carbon dioxide | cytosol | - | WP_001283513.1 or HM65_RS06210 | -
alcophosphamide:NAD+ oxidoreductase | Aldophosphamide + proton + Nicotinamide adenine dinucleotide - reduced <=> Alcophosphamide + Nicotinamide adenine dinucleotide | cytosol | - | HM65_RS21615 or HM65_RS16755 or HM65_RS09915 or HM65_RS13545 or HM65_RS04645 or HM65_RS23235 or WP_001058819.1 or HM65_RS14665 or WP_000737378.1 or WP_001519241.1 or WP_000234751.1 | -
2-carboxybenzaldehyde dehydrogenase | Water + Nicotinamide adenine dinucleotide + o-Formylbenzoic acid <=> 2 proton + Nicotinamide adenine dinucleotide - reduced + Phthalate | cytosol | - | HM65_RS20400 or WP_001289178.1 or WP_000799949.1 | -
Cyclohexylamine:oxygen oxidoreductase (deaminating) | Cyclohexylamine + Water + O2 => Cyclohexanone + Hydrogen peroxide + Ammonium | cytosol | - | WP_001094477.1 or HM65_RS05295 | -
cis-3-Chloro-2-propene-1-ol:NAD+ oxidoreductase | cis-3-Chloro-2-propene-1-ol + Nicotinamide adenine dinucleotide <=> cis-3-Chloroallyl aldehyde + proton + Nicotinamide adenine dinucleotide - reduced | cytosol | - | HM65_RS23235 or WP_001058819.1 or HM65_RS09915 or HM65_RS13545 or HM65_RS04645 or HM65_RS21615 or HM65_RS16755 or WP_001519241.1 or WP_000234751.1 or WP_000737378.1 or HM65_RS14665 | -
Cephalosporin-C acetylhdrolase | Cephalosporin C + Water <=> Acetate + Deacetylcephalosporin C + proton | cytosol | - | WP_001298606.1 | -
Malonyl-CoA:3,4-dichloroaniline N-malonyltransferase | 3,4-Dichloroaniline + Malonyl-CoA <=> N-(3,4-Dichlorophenyl)-malonamate + Coenzyme A | cytosol | - | WP_019842915.1 or HM65_RS23165 | -
Dichloromethane chloride-lyase (chloride-hydrolysing) | Dichloromethane + Water <=> 2 Hydrochloric Acid + formaldehyde | cytosol | - | HM65_RS18550 or WP_000281691.1 or HM65_RS08645 | -
formaldehyde:NAD+ oxidoreductase (mycothiol-formylating) | formaldehyde + Mycothiol + Nicotinamide adenine dinucleotide <=> proton + Nicotinamide adenine dinucleotide - reduced + S-Formylmycothiol | cytosol | - | WP_001289178.1 or HM65_RS20400 or WP_000799949.1 | -
5,6-dihydro-5-fluorouracil amidohydrolase | 5,6-Dihydro-5-fluorouracil + Water <=> alpha-Fluoro-beta-ureidopropionic acid + proton | cytosol | - | HM65_RS02725 or HM65_RS17355 | -
5-deoxy-5-fluorocytidine aminohydrolase | 5-Deoxy-5-fluorocytidine + Water + proton <=> 5-Deoxy-5-fluorouridine + Ammonium | cytosol | - | HM65_RS12235 | -
N-Formimino-L-aspartate iminohydrolase | Water + N-Formimino-L-aspartate <=> N-Formyl-L-aspartate + Ammonium | cytosol | - | HM65_RS12305 | -
ATP:5-fluorodeoxyuridine 5-phosphotransferase | 5-Fluorodeoxyuridine + ATP <=> 5-Fluorodeoxyuridine monophosphate + ADP | cytosol | - | WP_001173653.1 | -
ATP:5-fluorouridine 5-phosphotransferase | 5-Fluorouridine + ATP <=> 5-Fluorouridine monophosphate + ADP | cytosol | - | WP_001350149.1 or HM65_RS15710 | -
5-fluorouridine monophosphate:diphosphate phospho-alpha-D-ribosyl-transferase | 5-Fluorouracil + proton + 5-Phospho-alpha-D-ribose 1-diphosphate <=> 5-Fluorouridine monophosphate + Diphosphate | cytosol | - | HM65_RS06435 or WP_000334223.1 | -
ATP:guanidinoethyyl-methyl-phosphate phosphotransferase | ATP + Guanidinoethyl methyl phosphate <=> ADP + proton + N-Phosphoguanidinoethyl methyl phosphate | cytosol | - | HM65_RS05665 or WP_001296288.1 | -
4-Hydroxybenzoylformate carboxy-lyase | 4-Hydroxybenzoylformate + proton <=> 4-Hydroxybenzaldehyde (iJN746) + Carbon dioxide | cytosol | - | HM65_RS01555 | -
Trichloroethanol:NAD+ Oxidoreductase | Chloral Hydrate + proton + Nicotinamide adenine dinucleotide - reduced => Trichloroethanol + Water + Nicotinamide adenine dinucleotide | cytosol | 1.1.1.1 | HM65_RS14665 or WP_000234751.1 or WP_001519241.1 or WP_000737378.1 or HM65_RS13545 or HM65_RS04645 or HM65_RS09915 or HM65_RS16755 or HM65_RS21615 or WP_001058819.1 or HM65_RS23235 | -
4-Hydroxymethylsalicylaldehyde: NAD+ Oxidoreductase | 2-Hydroxy-4-hydroxymethyl-benzaldehyde + Water + Nicotinamide adenine dinucleotide <=> 4-Hydroxymethylsalicylate + 2 proton + Nicotinamide adenine dinucleotide - reduced | cytosol | - | HM65_RS20400 or WP_001289178.1 or WP_000799949.1 | -
1-Hydroxy-2-naphthaldehyde: NAD+ Oxidoreductase | 1-Hydroxy-2-naphthaldehyde + Water + Nicotinamide adenine dinucleotide <=> 1-Hydroxy-2-naphthoate + 2 proton + Nicotinamide adenine dinucleotide - reduced | cytosol | - | HM65_RS20400 or WP_001289178.1 or WP_000799949.1 | -
2-hydroxy-6-oxocyclohexane-1-carbonyl-CoA hydrolase (decyclizing) | 6-Oxo-2-hydroxycyclohexane-1-carboxyl-CoA + Water <=> 3-Hydroxypimelyl-CoA + proton | cytosol | - | HM65_RS21535 or HM65_RS07230 | -
4-hydroxy-5-phenyltetrahydro-1,3-oxazin-2-one:NAD+ oxidoreductase | 4-Hydroxy-5-phenyltetrahydro-1,3-oxazin-2-one + Nicotinamide adenine dinucleotide <=> 5-Phenyl-1,3-oxazinane-2,4-dione + proton + Nicotinamide adenine dinucleotide - reduced | cytosol | - | HM65_RS14665 or WP_000737378.1 or WP_000234751.1 or WP_001519241.1 or HM65_RS16755 or HM65_RS21615 or HM65_RS13545 or HM65_RS04645 or HM65_RS09915 or WP_001058819.1 or HM65_RS23235 | -
3-Isopropylbut-3-enoyl-CoA thioesterase | 3-Isopropylbut-3-enoyl-CoA + Water <=> 3-Isopropylbut-3-enoic acid + Coenzyme A + 2 proton | cytosol | - | HM65_RS21535 or HM65_RS07230 | -
2-Ketocyclohexane-1-carboxyl-CoA Hydrolase | 2-Oxocyclohexane-1-carbonyl-CoA + Water <=> 2 proton + Pimeloyl-CoA | cytosol | - | HM65_RS07230 or HM65_RS21535 | -
ATP:5-methyldeoxycytidine-5-phosphate phosphotransferase | ATP + Deoxy-5-methylcytidylate <=> 5-Methyldeoxycytidine diphosphate + ADP | cytosol | - | WP_000224573.1 | -
3-Methylsalicylaldehyde: NAD+ Oxidoreductase | Water + 2-Hydroxy-3-methylbenzaldehyde + Nicotinamide adenine dinucleotide <=> 3-Methylsalicylate + 2 proton + Nicotinamide adenine dinucleotide - reduced | cytosol | - | WP_000799949.1 or WP_001289178.1 or HM65_RS20400 | -
1-Naphthaldehyde: NAD+ Oxidoreductase | 1-Naphthaldehyde + Water + Nicotinamide adenine dinucleotide <=> alpha-Naphthoic acid + 2 proton + Nicotinamide adenine dinucleotide - reduced | cytosol | - | WP_000799949.1 or WP_001289178.1 or HM65_RS20400 | -
2-Naphthaldehyde: NAD+ Oxidoreductase | 2-Naphthaldehyde + Water + Nicotinamide adenine dinucleotide <=> beta-Naphthoic acid + 2 proton + Nicotinamide adenine dinucleotide - reduced | cytosol | - | HM65_RS20400 or WP_001289178.1 or WP_000799949.1 | -
Penicillin hydrolase | Water + Penicillin <=> proton + Penicilloic acid | cytosol | - | HM65_RS02725 or HM65_RS17355 | -
Penicillin G Hydrolase | Water + Penicillin G => Benzylpenicilloic acid + proton | cytosol | - | HM65_RS02725 or HM65_RS17355 | -
2-phenyl-1,3-propanediol monocarbamate:NAD+ oxidoreductase | 2-Phenyl-1,3-propanediol monocarbamate + Nicotinamide adenine dinucleotide <=> 3-Carbamoyl-2-phenylpropionaldehyde + proton + Nicotinamide adenine dinucleotide - reduced | cytosol | - | HM65_RS21615 or HM65_RS16755 or HM65_RS09915 or HM65_RS04645 or HM65_RS13545 or HM65_RS23235 or WP_001058819.1 or HM65_RS14665 or WP_000737378.1 or WP_001519241.1 or WP_000234751.1 | -
trans-3-Chloro-2-propene-1-ol:NAD+ oxidoreductase | Nicotinamide adenine dinucleotide + trans-3-Chloro-2-propene-1-ol <=> proton + Nicotinamide adenine dinucleotide - reduced + trans-3-Chloroallyl aldehyde | cytosol | - | HM65_RS14665 or WP_001519241.1 or WP_000234751.1 or WP_000737378.1 or HM65_RS09915 or HM65_RS13545 or HM65_RS04645 or HM65_RS21615 or HM65_RS16755 or HM65_RS23235 or WP_001058819.1 | -
6-thioinosine 5-monophosphate:NAD+ oxidoreductase | 6-Thioinosine 5-monophosphate + Water + Nicotinamide adenine dinucleotide <=> 6-Thioxanthine 5-monophosphate + proton + Nicotinamide adenine dinucleotide - reduced | cytosol | - | WP_001296289.1 | -
ATP:viomycin O-phosphotransferase | ATP + Viomycin <=> ADP + proton + O-Phosphoviomycin | cytosol | - | HM65_RS17995 or WP_000002907.1 | -